One subsystem of GCA_030284685.1 (dienerlab/2026_strain_course), a genome-scale metabolic model of an organism or community that the file does not name: 5 reactions and 2 genes.

reaction | equation | compartment | EC | gene rule | PMID
O3-acetyl-L-serine:hydrogen-sulfide 2-amino-2-carboxyethyltransferase | H2S + O-Acetyl-L-serine → Acetate + L-Cysteine | cytosol | 2.5.1.47 | JASUZV010000007_1_5 | -
O3-Acetyl-L-serine acetate-lyase (adding hydrogen sulfide) | O-Acetyl-L-serine + H2S2O3 ⇌ H+ + Acetate + S-sulfocysteine | cytosol | 2.5.1.47 | JASUZV010000007_1_5 | -
cysteine synthase (Selenide) | O-Acetyl-L-serine + Selenide ⇌ H+ + Acetate + L-Selenocysteine | cytosol | 2.5.1.47 | JASUZV010000007_1_5 | -
O3-Acetyl-L-serine acetate-lyase (adding hydrogen sulfide) | O-Acetyl-L-serine + Selenide → H+ + Acetate + Selenocysteine | cytosol | 2.5.1.47 | JASUZV010000007_1_5 | -
O3-acetyl-L-serine:thiosulfate 2-amino-2-carboxyethyltransferase (reducing, L-cysteine-forming) | O-Acetyl-L-serine + H2S2O3 + trdrd → H+ + Acetate + L-Cysteine + Sulfite + trdox | cytosol | 2.5.1.47 | JASUZV010000003_1_125 or JASUZV010000007_1_5 | -

Subsystem: L-cysteine biosynthesis I